One subsystem of EMBL GEMs Hoeflea olei JC234, a genome-scale metabolic model of Hoeflea olei JC234: 5 reactions and 6 genes.
The model file names no subsystems; reactions are grouped by the subsystem or pathway that their identifiers have in BiGG, VMH, KEGG or MetaCyc, so a group may be only a fragment of its pathway.

1. Acyl Carrier Protein Synthase, EC 3.6.1.-
   Coenzyme A + H2O => 2 H+ + Pantetheine 4'-phosphate + Adenosine 3',5'-bisphosphate  (cytosol)
   Genes: WP_083219919.1

2. 5,10-methylenetetrahydrofolate reductase (FADH2), EC 1.7.99.5
   Flavin adenine dinucleotide reduced + H+ + 5,10-Methylenetetrahydrofolate => 5-Methyltetrahydrofolate + Flavin adenine dinucleotide oxidized  (cytosol)
   Genes: WP_066173541.1 or WP_066177660.1

3. Phosphopantothenate-cysteine ligase, EC 6.3.2.5
   D-4'-Phosphopantothenate + CTP + L-Cysteine => N-((R)-4-Phosphopantothenoyl)-L-cysteine + CDP + H+ + Phosphate  (cytosol)
   Genes: WP_066178792.1

4. Oxygen Independent coproporphyrinogen-III oxidase
   2 S-Adenosyl-L-methionine + Coproporphyrinogen III + 2 Nicotinamide adenine dinucleotide phosphate - reduced + 2 Ferredoxin (oxidized form 4:2) => 2 CO2 + 2 5'-Deoxyadenosine + 2 H+ + 2 L-Methionine + 2 Nicotinamide adenine dinucleotide phosphate + Protoporphyrinogen IX + 2 Ferredoxin (reduced form 4:2)  (cytosol)
   Genes: WP_066178705.1

5. 2C-methyl-D-erythritol 2,4 cyclodiphosphate dehydratase
   2-C-methyl-D-erythritol 2,4-cyclodiphosphate + H+ + Ferredoxin (reduced form 4:2) => 1-hydroxy-2-methyl-2-(E)-butenyl 4-diphosphate + H2O + Ferredoxin (oxidized form 4:2)  (cytosol)
   Genes: WP_066177354.1

Subsystem: Vitamins and Cofactor Biosynthesis